Cyanoamino acid metabolism - Staphylococcus aureus subsp. aureus ST228/10497 (MRSA)
KEGG pathway sauj00460
Organism: Staphylococcus aureus subsp. aureus ST228/10497 (MRSA) (Prokaryotes > Bacteria > Bacilli > Staphylococcus)
Genes are placed on KEGG's reference pathway by orthology. The organism may not use every step.
Class: Metabolism > Metabolism of other amino acids

Reactions:
* L-Asparagine => L-Aspartate. L-Asparagine + H2O <=> L-Aspartate + Ammonia (R00485, EC 3.5.1.1). Catalysed by L-asparaginase: ansA (SAI2T2_1010710).
* 3-Cyano-L-alanine => gamma-Glutamyl-beta-cyanoalanine. 3-Cyano-L-alanine + L-Glutamate <=> gamma-Glutamyl-beta-cyanoalanine + H2O (R03970, EC 2.3.2.2). Catalysed by gamma-glutamyltranspeptidase / glutathione hydrolase: SAI2T2_1001560.
* 3-Aminopropiononitrile => gamma-Glutamyl-beta-aminopropiononitrile. 3-Aminopropiononitrile + L-Glutamate <=> gamma-Glutamyl-beta-aminopropiononitrile + H2O (R03971, EC 2.3.2.2). Catalysed by gamma-glutamyltranspeptidase / glutathione hydrolase: SAI2T2_1001560.
* Glycine <=> L-Serine. 5,10-Methylenetetrahydrofolate + Glycine + H2O <=> Tetrahydrofolate + L-Serine (R00945, EC 2.1.2.1). Catalysed by glycine hydroxymethyltransferase: glyA (SAI2T2_1015570).
